Cardiolipin Biosynthesis CL(16:0/i-17:0/18:0/20:0) (SMP0283066)

Organism: Mus musculus
Category: Metabolite Pathway / Metabolic

Summary
Cardiolipin (CL) is an important component of the inner mitochondrial membrane where it constitutes about 20% of the total lipid composition. It is essential for the optimal function of numerous enzymes that are involved in mitochondrial energy metabolism (Wikipedia). Cardiolipin biosynthesis occurs mainly in the mitochondria, but there also exists an alternative synthesis route for CDP-diacylglycerol that takes place in the endoplasmic reticulum. This second route may supplement this pathway. All membrane-localized enzymes are coloured dark green in the image. First, dihydroxyacetone phosphate (or glycerone phosphate) from glycolysis is used by the cytosolic enzyme glycerol-3-phosphate dehydrogenase [NAD(+)] to synthesize sn-glycerol 3-phosphate. Second, the mitochondrial outer membrane enzyme glycerol-3-phosphate acyltransferase esterifies an acyl-group to the sn-1 position of sn-glycerol 3-phosphate to form 1-acyl-sn-glycerol 3-phosphate (lysophosphatidic acid or LPA). Third, the enzyme 1-acyl-sn-glycerol-3-phosphate acyltransferase converts LPA into phosphatidic acid (PA or 1,2-diacyl-sn-glycerol 3-phosphate) by esterifying an acyl-group to the sn-2 position of the glycerol backbone. PA is then transferred to the inner mitochondrial membrane to continue cardiolipin synthesis. Fourth, magnesium-dependent phosphatidate cytidylyltransferase catalyzes the conversion of PA into CDP-diacylglycerol. Fifth, CDP-diacylglycerol--glycerol-3-phosphate 3-phosphatidyltransferase synthesizes phosphatidylglycerophosphate (PGP). Sixth, phosphatidylglycerophosphatase and protein-tyrosine phosphatase dephosphorylates PGP to form phosphatidylglycerol (PG). Last, cardiolipin synthase catalyzes the synthesis of cardiolipin by transferring a phosphatidyl group from a second CDP-diacylglycerol to PG. It requires a divalent metal cation cofactor.

Reactions among these elements
1. Dihydroxyacetone phosphate + NADH => Glycerol 3-phosphate + NAD; catalysed by Glycerol-3-phosphate dehydrogenase [NAD(+)], cytoplasmic (Gpd1)

Proteins
Glycerol-3-phosphate dehydrogenase [NAD(+)], cytoplasmic (Gpd1, P13707); Glycerol-3-phosphate dehydrogenase [NAD(+)], cytoplasmic (Gpd1, Q5DTS5); 1-Acyl-sn-glycerol-3-phosphate acyltransferase epsilon (Agpat5, Q9D1E8); 1-acyl-sn-glycerol-3-phosphate acyltransferase epsilon (Agpat5, Q8CGN6); Phosphatidate cytidylyltransferase 2 (Cds2, Q99L43); Phosphatidate cytidylyltransferase 2 (Cds2, Q6NSU1); CDP-diacylglycerol--glycerol-3-phosphate 3-phosphatidyltransferase, mitochondrial (Pgs1, Q8BHF7); CDP-diacylglycerol--glycerol-3-phosphate 3-phosphatidyltransferase, mitochondrial (Pgs1, Q8R4R7); Phosphatidylglycerophosphatase and protein-tyrosine phosphatase 1 (Ptpmt1, Q66GT5); Phosphatidylglycerophosphatase and protein-tyrosine phosphatase 1 (Ptpmt1, Q9D622); Glycerol-3-phosphate acyltransferase; Cardiolipin synthase

Genes in the diagram
Gpam, Crls1

Metabolites
CDP-DG(18:0/20:0); Coenzyme A; Cytidine monophosphate; Cytidine triphosphate; Dihydroxyacetone phosphate; Glycerol 3-phosphate; Hydrogen Ion; Isoheptadecanoyl-CoA; LysoPA(16:0/0:0); NAD; NADH; PA(16:0/i-17:0); PG(16:0/16:0); Phosphate; Pyrophosphate; Water

References
PMID 3027100, PMID 3755721, PMID 3015943, PMID 1721057, PMID 16682971, PMID 16141072